A KEGG organism pathway
Organism: Burkholderia pseudomallei MSHR346 (Prokaryotes > Bacteria > Betaproteobacteria > Burkholderia)
The steps and any description are KEGG's general ones. This genome's genes are matched to them by orthology.

Reactions:
  L-4-Hydroxyphenylglycine + L-Arginine + L-Serine => Nocardicin G. 5 ATP + 3 L-4-Hydroxyphenylglycine + L-Arginine + L-Serine + H2O <=> 5 AMP + 5 Diphosphate + Nocardicin G + L-4-Hydroxyphenylglycyl-L-arginine (R10880). Catalysed by MbtH protein: GBP346_A1957, GBP346_A2037, GBP346_B1039.
  L-Aspartate => 4-Phospho-L-aspartate. ATP + L-Aspartate <=> ADP + 4-Phospho-L-aspartate (R00480, EC 2.7.2.4). Catalysed by aspartate kinase: GBP346_A2661.
  Sulfate => Adenylyl sulfate. ATP + Sulfate <=> Diphosphate + Adenylyl sulfate (R00529, EC 2.7.7.4). Catalysed by sulfate adenylyltransferase subunit 1: GBP346_A1004; sulfate adenylyltransferase subunit 2: GBP346_A1003, GBP346_A2632.
  Pyruvate + L-Aspartate 4-semialdehyde => (2S,4S)-4-Hydroxy-2,3,4,5-tetrahydrodipicolinate. L-Aspartate 4-semialdehyde + Pyruvate <=> (2S,4S)-4-Hydroxy-2,3,4,5-tetrahydrodipicolinate + H2O (R10147, EC 4.3.3.7). Catalysed by 4-hydroxy-tetrahydrodipicolinate synthase: dapA_1 (GBP346_A0289), GBP346_A0928, dapA_2 (GBP346_A2743).
  (2S,4S)-4-Hydroxy-2,3,4,5-tetrahydrodipicolinate => 2,3,4,5-Tetrahydrodipicolinate. 2,3,4,5-Tetrahydrodipicolinate + NAD+ + H2O <=> (2S,4S)-4-Hydroxy-2,3,4,5-tetrahydrodipicolinate + NADH + H+ (R04198, EC 1.17.1.8). Catalysed by 4-hydroxy-tetrahydrodipicolinate reductase: dapB (GBP346_A3598).
  (2S,4S)-4-Hydroxy-2,3,4,5-tetrahydrodipicolinate => 2,3,4,5-Tetrahydrodipicolinate. 2,3,4,5-Tetrahydrodipicolinate + NADP+ + H2O <=> (2S,4S)-4-Hydroxy-2,3,4,5-tetrahydrodipicolinate + NADPH + H+ (R04199, EC 1.17.1.8). Catalysed by 4-hydroxy-tetrahydrodipicolinate reductase: dapB.

Other genes on the map:
  asd (GBP346_B1728): aspartate-semialdehyde dehydrogenase [K00133; EC 1.2.1.11]

This pathway is Monobactam biosynthesis - Burkholderia pseudomallei MSHR346.
KEGG pathway bpr00261
Class: Metabolism > Biosynthesis of other secondary metabolites

Monobactams are beta-lactam antibiotics containing a monocyclic beta-lactam nucleus, which is structurally different from penicillin and cephalosporin core structures with another fused ring. This diagram shows biosynthesis of nocardicin A, a naturally occurring monobactam, via the pentapeptide formed by condensation of L-4-hydroxyphenylglycine (L-pHPG), L-arginine and L-serine. Other naturally occurring monobactams are also shown but the biosynthetic pathway is not yet fully characterized. Sulfazecin and other 3-aminomonobactamic acid derivatives are derived from serine or threonine, and tabtoxinine-beta-lactam is a phytotoxin. Aztreonam, a synthetic monobactam originally isolated as SQ 26,180 from Chromobacterium violaceum, is the first clinically used monobactam.
